Model Exported from COBRA Toolbox (emilpaulitz/PCM): Thiamine metabolism
Organism: an organism or community that the file does not name
8 reactions and 5 genes.

reaction | equation | compartment | EC | gene rule | PMID
R07460: L-cysteine:[enzyme]-cysteine sulfurtransferase | Cysteine + [Enzyme]-cysteine <-> L-Alanine + [Enzyme]-S-sulfanylcysteine | chloroplast | 2.8.1.7 | lcl_OU466857.2_prot_CAH2038566.1_3412 | -
R10712: 2-methyl-4-amino-5-hydroxymethylpyrimidine-diphosphate:2-(2-carboxy-4-methylthiazol-5-yl)ethyl phosphate 2-methyl-4-aminopyrimidine-5-methenyltransferase | 4-Amino-5-hydroxymethyl-2-methylpyrimidine diphosphate + 2-(2-Carboxy-4-methylthiazol-5-yl)ethyl phosphate -> CO2, carbon dioxide + Diphosphate, Pyrophosphate + Thiamin monophosphate | chloroplast | 2.5.1.3 | lcl_OU466857.2_prot_CAH2033667.1_279 | -
R00617: ATP:thiamin-phosphate phosphotransferase | Adenosine 5-triphosphate + Thiamin monophosphate -> Adenosine 5-diphosphate + ThPP, Thiamine pyrophosphate | chloroplast | 2.7.4.16 | unknown gene | -
R03472: 5-amino-1-(5-phospho-D-ribosyl)imidazole formate-lyase (decarboxylating, 4-amino-2-methyl-5-phosphomethylpyrimidine-forming) | S-Adenosylmethionine + 5-Aminoimidazole ribonucleotide <-> Formate + L-Methionine + H+, proton + 5'-Deoxyadenosine + 4-Amino-2-methyl-5-(phosphooxymethyl)pyrimidine + CO | chloroplast | 4.1.99.17 | TAV2_LOCUS12624 or lcl_OU466860.2_prot_CAH2060126.1_1684 | -
R03471: ATP:4-amino-5-hydroxymethyl-2-methylpyrimidine 5-phosphotransferase | Adenosine 5-triphosphate + H+, proton + 4-Amino-5-hydroxymethyl-2-methylpyrimidine -> Adenosine 5-diphosphate + 4-Amino-2-methyl-5-(phosphooxymethyl)pyrimidine | chloroplast | 2.7.1.49 | lcl_OU466857.2_prot_CAH2033667.1_279 | -
R02133: thiamin hydrolase | H2O, water + Thiamine -> H+, proton + 4-Amino-5-hydroxymethyl-2-methylpyrimidine + 5-(2-Hydroxyethyl)-4-methylthiazole | chloroplast | 3.5.99.2 | unknown gene | -
R04448: ATP:4-methyl-5-(2-hydroxyethyl)thiazole 2-phosphotransferase | Adenosine 5-triphosphate + 5-(2-Hydroxyethyl)-4-methylthiazole -> Adenosine 5-diphosphate + H+, proton + 4-Methyl-5-(2-phosphooxyethyl)thiazole | chloroplast | 2.7.1.50 | lcl_OU466862.2_prot_CAH2069940.1_782 | -
R03223: 2-methyl-4-amino-5-hydroxymethylpyrimidine-diphosphate:4-methyl-5-(2-phosphoethyl)-thiazole 2-methyl-4-aminopyridine-5-methenyltransferase | 4-Amino-5-hydroxymethyl-2-methylpyrimidine diphosphate + 4-Methyl-5-(2-phosphooxyethyl)thiazole -> Diphosphate, Pyrophosphate + Thiamin monophosphate | chloroplast | 2.5.1.3 | lcl_OU466857.2_prot_CAH2033667.1_279 | -